One subsystem of Published model iJN678, a genome-scale metabolic model of Synechocystis sp. PCC 6803: 1 reaction and 7 genes.
The model file names no subsystems; reactions are grouped by the subsystem or pathway that their identifiers have in BiGG, VMH, KEGG or MetaCyc, so a group may be only a fragment of its pathway.

- H2O + 2 H+ + Urea => CO2 + 2 Ammonium in the cytosplasm. urease (EC 3.5.1.5), encoded by slr1256 and sll0420 and sll1750 and sll1639 and slr1219 and slr1899 and sll0643.

Genes: slr1256, sll0420, sll1750, sll1639, slr1219, slr1899, sll0643

Subsystem: UREA CYCLE